One subsystem of Gut microbiome atlas model msp_0250, a genome-scale metabolic model of [Ruminococcus] lactaris (metagenomic species pangenome msp_0250): 3 reactions.
The model file names no subsystems; reactions are grouped by the subsystem or pathway that their identifiers have in BiGG, VMH, KEGG or MetaCyc, so a group may be only a fragment of its pathway.

1. D-Fructose 6-phosphate:D-glyceraldehyde-3-phosphate glycolaldehyde, EC 2.2.1.1
   D-fructose-6-phosphate + Glyceraldehyde3-phosphate <-> D-Xylulose5-phosphate + D-Erythrose4-phosphate  (cytosol)

2. Sedoheptulose 1,7-bisphosphate D-glyceraldehyde-3-phosphate-lyase, EC 4.1.2.13
   Sedoheptulose 1,7-bisphosphate <-> Glycerone-phosphate + D-Erythrose4-phosphate  (cytosol)

3. ATP:sedoheptulose 7-phosphate, EC 2.7.1.14
   ATP + Volemulose -> ADP + Sedoheptulose7-phosphate  (cytosol)

Subsystem: Carbon fixation in photosynthetic organisms